A KEGG organism pathway
Organism: Wolbachia endosymbiont strain TRS of Brugia malayi (Prokaryotes > Bacteria > Alphaproteobacteria > Wolbachia)
The steps and any description are KEGG's general ones. This genome's genes are matched to them by orthology.

Reaction sequence 1:
1) ADP => dADP. dADP + Thioredoxin disulfide + H2O <=> Thioredoxin + ADP (R02017, EC 1.17.4.1). Catalysed by ribonucleoside-diphosphate reductase alpha chain: Wbm0695; ribonucleoside-diphosphate reductase beta chain: Wbm0267.
2) dADP <=> dATP. ATP + dADP <=> ADP + dATP (R01137, EC 2.7.4.6). Catalysed by nucleoside-diphosphate kinase: Wbm0717.
3) New starting compound: GDP => dGDP. dGDP + Thioredoxin disulfide + H2O <=> GDP + Thioredoxin (R02019, EC 1.17.4.1). Catalysed by ribonucleoside-diphosphate reductase alpha chain: Wbm0695; ribonucleoside-diphosphate reductase beta chain: Wbm0267.
4) dGDP <=> dGTP. ATP + dGDP <=> ADP + dGTP (R01857, EC 2.7.4.6). Catalysed by nucleoside-diphosphate kinase: Wbm0717.
5) New starting compound: CDP => dCDP. dCDP + Thioredoxin disulfide + H2O <=> Thioredoxin + CDP (R02024, EC 1.17.4.1). Catalysed by ribonucleoside-diphosphate reductase alpha chain: Wbm0695; ribonucleoside-diphosphate reductase beta chain: Wbm0267.
6) dCDP <=> dCTP. ATP + dCDP <=> ADP + dCTP (R02326, EC 2.7.4.6). Catalysed by nucleoside-diphosphate kinase: Wbm0717.
7) New starting compound: UDP <=> dUDP. dUDP + Thioredoxin disulfide + H2O <=> Thioredoxin + UDP (R02018, EC 1.17.4.1). Catalysed by ribonucleoside-diphosphate reductase alpha chain: Wbm0695; ribonucleoside-diphosphate reductase beta chain: Wbm0267.
8) dUDP <=> dUTP. ATP + dUDP <=> ADP + dUTP (R02331, EC 2.7.4.6). Catalysed by nucleoside-diphosphate kinase: Wbm0717.

Reaction sequence 2:
1) UDP <=> dUDP. Reaction R02018 (Wbm0695, Wbm0267), as in step 7 of reaction sequence 1.
2) dUDP <=> dUTP. Reaction R02331 (Wbm0717), as in step 8 of reaction sequence 1.
3) dUTP => dUMP. dUTP + H2O <=> dUMP + Diphosphate (R02100, EC 3.6.1.23). Catalysed by dUTP diphosphatase: Wbm0355.
4) dUMP => dTMP. 5,10-Methylenetetrahydrofolate + dUMP + NADPH + H+ <=> Tetrahydrofolate + dTMP + NADP+ (R06613, EC 2.1.1.148). Catalysed by thymidylate synthase (FAD): Wbm0741.
5) dTMP => dTDP. ATP + dTMP <=> ADP + dTDP (R02094, EC 2.7.4.9). Catalysed by dTMP kinase: Wbm0148.
6) dTDP <=> dTTP. ATP + dTDP <=> ADP + dTTP (R02093, EC 2.7.4.6). Catalysed by nucleoside-diphosphate kinase: Wbm0717.

Reaction sequence 3:
1) IMP => Xanthosine 5'-phosphate. IMP + NAD+ + H2O <=> Xanthosine 5'-phosphate + NADH + H+ (R01130, EC 1.1.1.205). Catalysed by IMP dehydrogenase: Wbm0527.
2) Xanthosine 5'-phosphate => GMP. ATP + Xanthosine 5'-phosphate + Ammonia <=> AMP + Diphosphate + GMP (R01230, EC 6.3.5.2). Catalysed by GMP synthase (glutamine-hydrolysing): Wbm0443. Alternatively: ATP + Xanthosine 5'-phosphate + L-Glutamine + H2O <=> AMP + Diphosphate + GMP + L-Glutamate (R01231, EC 6.3.5.2). Catalysed by GMP synthase (glutamine-hydrolysing): Wbm0443.
3) GMP <=> GDP. ATP + GMP <=> ADP + GDP (R00332, EC 2.7.4.8). Catalysed by guanylate kinase: Wbm0580.
4) GDP <=> GTP. ATP + GDP <=> ADP + GTP (R00330, EC 2.7.4.6). Catalysed by nucleoside-diphosphate kinase: Wbm0717.

Reaction sequence 4:
1) UMP <=> UDP. ATP + UMP <=> ADP + UDP (R00158, EC 2.7.4.22). Catalysed by uridylate kinase: Wbm0806.
2) UDP <=> UTP. ATP + UDP <=> ADP + UTP (R00156, EC 2.7.4.6). Catalysed by nucleoside-diphosphate kinase: Wbm0717.
3) UTP => CTP. ATP + UTP + Ammonia <=> ADP + Orthophosphate + CTP (R00571, EC 6.3.4.2). Catalysed by CTP synthase: Wbm0169. Alternatively: ATP + UTP + L-Glutamine + H2O <=> ADP + Orthophosphate + CTP + L-Glutamate (R00573, EC 6.3.4.2). Catalysed by CTP synthase: Wbm0169.
4) CTP <=> CDP. ATP + CDP <=> ADP + CTP (R00570, EC 2.7.4.6). Catalysed by nucleoside-diphosphate kinase: Wbm0717.

Reaction sequence 5:
1) IMP => N6-(1,2-Dicarboxyethyl)-AMP. GTP + IMP + L-Aspartate <=> GDP + Orthophosphate + N6-(1,2-Dicarboxyethyl)-AMP (R01135, EC 6.3.4.4). Catalysed by adenylosuccinate synthase: Wbm0273.
2) N6-(1,2-Dicarboxyethyl)-AMP => AMP. N6-(1,2-Dicarboxyethyl)-AMP <=> Fumarate + AMP (R01083, EC 4.3.2.2). Catalysed by adenylosuccinate lyase: Wbm0503.
3) AMP <=> ADP. ATP + AMP <=> 2 ADP (R00127, EC 2.7.4.3). Catalysed by adenylate kinase: Wbm0321.
4) ADP <=> ATP. ATP + NDP <=> ADP + Nucleoside triphosphate (R00331, EC 2.7.4.6). Catalysed by nucleoside-diphosphate kinase: Wbm0717.

Further reactions:
- IMP => Inosine. IMP + H2O <=> Inosine + Orthophosphate (R01126, EC 3.1.3.5). Catalysed by 5'/3'-nucleotidase: Wbm0549.
- AMP => Adenosine. AMP + H2O <=> Adenosine + Orthophosphate (R00183, EC 3.1.3.5). Catalysed by 5'/3'-nucleotidase: Wbm0549.
- GMP => Guanosine. GMP + H2O <=> Guanosine + Orthophosphate (R01227, EC 3.1.3.5). Catalysed by 5'/3'-nucleotidase: Wbm0549.
- dGTP => Deoxyguanosine. dGTP + H2O <=> Deoxyguanosine + Triphosphate (R01856, EC 3.1.5.1). Catalysed by dGTPase: Wbm0025.
- dGMP => Deoxyguanosine. dGMP + H2O <=> Deoxyguanosine + Orthophosphate (R01968, EC 3.1.3.5). Catalysed by 5'/3'-nucleotidase: Wbm0549.
- dGMP <=> dGDP. ATP + dGMP <=> ADP + dGDP (R02090, EC 2.7.4.8). Catalysed by guanylate kinase: Wbm0580.
- UMP => Uridine. UMP + H2O <=> Uridine + Orthophosphate (R00963, EC 3.1.3.5). Catalysed by 5'/3'-nucleotidase: Wbm0549.
- CMP => Cytidine. CMP + H2O <=> Cytidine + Orthophosphate (R00511, EC 3.1.3.5). Catalysed by 5'/3'-nucleotidase: Wbm0549.
- dUMP => dUDP. ATP + dUMP <=> ADP + dUDP (R02098, EC 2.7.4.9). Catalysed by dTMP kinase: Wbm0148.
- dUMP => Deoxyuridine. dUMP + H2O <=> Deoxyuridine + Orthophosphate (R02102, EC 3.1.3.5). Catalysed by 5'/3'-nucleotidase: Wbm0549.
- dCMP => Deoxycytidine. dCMP + H2O <=> Deoxycytidine + Orthophosphate (R01664, EC 3.1.3.5). Catalysed by 5'/3'-nucleotidase: Wbm0549.
- dCTP => dUTP. dCTP + H2O <=> dUTP + Ammonia (R02325, EC 3.5.4.13). Catalysed by dCTP deaminase: Wbm0292.
- dTMP => Thymidine. dTMP + H2O <=> Thymidine + Orthophosphate (R01569, EC 3.1.3.5). Catalysed by 5'/3'-nucleotidase: Wbm0549.
- dTTP => dTMP. dTTP + H2O <=> dTMP + Diphosphate (R11323, EC 3.6.1.-). Catalysed by nucleoside triphosphate pyrophosphatase: Wbm0192.
- Xanthosine 5'-phosphate => Xanthosine. Xanthosine 5'-phosphate + H2O <=> Xanthosine + Orthophosphate (R02719, EC 3.1.3.5). Catalysed by 5'/3'-nucleotidase: Wbm0549.
- UTP => UMP. UTP + H2O <=> UMP + Diphosphate (R00662, EC 3.6.1.-). Catalysed by nucleoside triphosphate pyrophosphatase: Wbm0192.
- CTP => CMP. CTP + H2O <=> CMP + Diphosphate (R00515, EC 3.6.1.-). Catalysed by nucleoside triphosphate pyrophosphatase: Wbm0192.
- dIDP <=> dITP. ATP + dIDP <=> ADP + dITP (R03530, EC 2.7.4.6). Catalysed by nucleoside-diphosphate kinase: Wbm0717.
- 2'-Deoxyinosine 5'-phosphate => Deoxyinosine. 2'-Deoxyinosine 5'-phosphate + H2O <=> Deoxyinosine + Orthophosphate (R12958, EC 3.1.3.5). Catalysed by 5'/3'-nucleotidase: Wbm0549.
- IDP <=> ITP. ATP + IDP <=> ADP + ITP (R00722, EC 2.7.4.6). Catalysed by nucleoside-diphosphate kinase: Wbm0717.
- dAMP <=> dADP. ATP + dAMP <=> ADP + dADP (R01547, EC 2.7.4.3). Catalysed by adenylate kinase: Wbm0321.
- dAMP => Deoxyadenosine. dAMP + H2O <=> Deoxyadenosine + Orthophosphate (R02088, EC 3.1.3.5). Catalysed by 5'/3'-nucleotidase: Wbm0549.

The pathway described above: Nucleotide metabolism - Wolbachia endosymbiont strain TRS of Brugia malayi
KEGG pathway wbm01232
Class: Pathway map

Modules complete in this genome:
- Adenine ribonucleotide biosynthesis, IMP => ADP,ATP (M00049)
- Guanine ribonucleotide biosynthesis, IMP => GDP,GTP (M00050)
- Pyrimidine ribonucleotide biosynthesis, UMP => UDP/UTP,CDP/CTP (M00052)
- Deoxyribonucleotide biosynthesis, ADP/GDP/CDP/UDP => dATP/dGTP/dCTP/dUTP (M00053)
- Pyrimidine deoxyribonucleotide biosynthesis, UDP => dTTP (M00938)
